EMBL GEMs Christensenella massiliensis Marseille P2438: Butanoate metabolism
Organism: Christensenella massiliensis Marseille P2438
3 reactions and 2 genes.
The model file names no subsystems; reactions are grouped by the subsystem or pathway that their identifiers have in BiGG, VMH, KEGG or MetaCyc, so a group may be only a fragment of its pathway.

- 4-Hydroxybutanoyl-CoA -> H2O + Vinylacetyl-CoA in the cytosol. 4-hydroxybutanoyl-CoA dehydratase, encoded by WP_079545469.1.
- NAD+ + R R 2 3 Butanediol <-> H+ + NADH + R Acetoin in the cytosol. R R  butanediol dehydrogenase (EC 1.1.1.4), encoded by WP_079546345.1.
- CO2 + H2O <-> H+ + Bicarbonate in the cytosol. HCO3 equilibration reaction (EC 4.2.1.1), spontaneous (no gene).